One subsystem of Path2Models BMID000000142315, a genome-scale metabolic model of Geobacter sulfurreducens (strain DL-1 / KN400): 35 reactions and 42 genes.
The model assigns no subsystems; reactions are grouped by the KEGG pathway of their KEGG reaction, so a group may be only a fragment of its pathway. Arrows are two-way because the pipeline did not curate directions.

1. D-fructose-1,6-bisphosphate D-glyceraldehyde-3-phosphate-lyase (glycerone-phosphate-forming), EC 4.1.2.13
   D-fructofuranose 1,6-bisphosphate(4-) ⇌ D-glyceraldehyde 3-phosphate + glycerone phosphate  (intracellular)
   Genes: KN400_1219

2. D-glyceraldehyde-3-phosphate:NAD+ oxidoreductase (phosphorylating), EC 1.2.1.12, 1.2.1.13, 1.2.1.59
   H(+) + NADH(2-) + 3-phosphonato-D-glyceroyl phosphate(4-) ⇌ D-glyceraldehyde 3-phosphate + NAD(+) + phosphate  (intracellular)
   Genes: KN400_1652

3. D-glyceraldehyde-3-phosphate aldose-ketose-isomerase, EC 5.3.1.1
   glycerone phosphate ⇌ D-glyceraldehyde 3-phosphate  (intracellular)
   Genes: KN400_1650

4. D-glyceraldehyde-3-phosphate:ferredoxin oxidoreductase, EC 1.2.7.5, 1.2.7.6
   2 H(+) + 3-phospho-D-glycerate + 2 reduced ferredoxin ⇌ 2 oxidized ferredoxin + H2O + D-glyceraldehyde 3-phosphate  (intracellular)
   Genes: KN400_0895 or KN400_2138

5. D-glyceraldehyde-3-phosphate:NADP+ oxidoreductase (phosphorylating), EC 1.2.1.13, 1.2.1.59
   H(+) + 3-phosphonato-D-glyceroyl phosphate(4-) + NADPH ⇌ NADP(+) + D-glyceraldehyde 3-phosphate + phosphate  (intracellular)
   Genes: KN400_1652

6. D-glyceraldehyde 3-phosphate:NADP+ oxidoreductase, EC 1.2.1.9
   H2O + NADP(+) + D-glyceraldehyde 3-phosphate ⇌ 2 H(+) + 3-phospho-D-glycerate + NADPH  (intracellular)
   Genes: KN400_0895 or KN400_2138

7. 2-Phospho-D-glycerate 2,3-phosphomutase, EC 5.4.2.1, 5.4.2.4
   3-phospho-D-glycerate ⇌ 2-phospho-D-glycerate  (intracellular)
   Genes: KN400_1634 or KN400_1841 or KN400_3144

8. 2-phospho-D-glycerate hydro-lyase (phosphoenolpyruvate-forming), EC 4.2.1.11
   H2O + phosphoenolpyruvate ⇌ 2-phospho-D-glycerate  (intracellular)
   Genes: KN400_2234

9. ATP:3-phospho-D-glycerate 1-phosphotransferase, EC 2.7.2.3
   3-phosphonato-D-glyceroyl phosphate(4-) + ADP ⇌ 3-phospho-D-glycerate + ATP  (intracellular)
   Genes: KN400_1651

10. Ethanol:NADP+ oxidoreductase, EC 1.1.1.1, 1.1.1.184, 1.1.1.191, 1.1.1.2, 1.1.1.21, 1.1.1.215, 1.1.1.263, 1.1.1.265, 1.1.1.283, 1.1.1.71, 1.1.1.72, 1.1.1.79, 1.1.1.91
   H(+) + NADPH + acetaldehyde ⇌ ethanol + NADP(+)  (intracellular)
   Genes: KN400_0551

11. ethanol:NAD+ oxidoreductase, EC 1.1.1.1, 1.1.1.6, 1.1.1.71, 1.1.1.78
   H(+) + NADH(2-) + acetaldehyde ⇌ ethanol + NAD(+)  (intracellular)
   Genes: KN400_0551

12. ethanol:cytochrome c oxidoreductase, EC 1.1.2.8
   2 H(+) + 2 ferrocytochrome c + acetaldehyde ⇌ 2 ferricytochrome c + ethanol  (intracellular)
   Genes: KN400_0551

13. ethanol:cytochrome c oxidoreductase, EC 1.1.2.7
   2 H(+) + 2 a reduced cytochrome cL + acetaldehyde ⇌ ethanol + 2 Cytochrome cL  (intracellular)
   Genes: KN400_0551

14. enzyme N6-(dihydrolipoyl)lysine:NAD+ oxidoreductase, EC 1.8.1.4
   H(+) + NADH(2-) + Enzyme N6-(lipoyl)lysine ⇌ dihydrolipoylprotein + NAD(+)  (intracellular)
   Genes: KN400_2394 or KN400_2535 or KN400_1494 or KN400_1495 or KN400_1496 or KN400_1497 or KN400_1885 or KN400_1886 or KN400_1887 or KN400_1888 or KN400_2396 or KN400_2397 or KN400_2384 or KN400_2385 or KN400_2391 or KN400_2595 or KN400_2596 or KN400_2597

15. acetyl-CoA:enzyme N6-(dihydrolipoyl)lysine S-acetyltransferase, EC 2.3.1.12
   dihydrolipoylprotein + acetyl-CoA(4-) ⇌ CoA + [Dihydrolipoyllysine-residue acetyltransferase] S-acetyldihydrolipoyllysine  (intracellular)
   Genes: KN400_2384 or KN400_2597 or KN400_2385 or KN400_2391 or KN400_2394 or KN400_2535 or KN400_2595 or KN400_2596

16. R03270, EC 1.2.4.1
   H(+) + [Dihydrolipoyllysine-residue acetyltransferase] S-acetyldihydrolipoyllysine + Thiamine diphosphate ⇌ 2-Hydroxyethyl-ThPP + Enzyme N6-(lipoyl)lysine  (intracellular)
   Genes: KN400_2385 or KN400_2391 or KN400_2595 or KN400_2596 or KN400_2384 or KN400_2394 or KN400_2535 or KN400_2597

17. pyruvate:thiamin diphosphate acetaldehydetransferase (decarboxylating), EC 1.2.4.1, 2.2.1.6, 4.1.1.1
   H(+) + H(+) + pyruvate + Thiamine diphosphate ⇌ CO(2) + 2-Hydroxyethyl-ThPP  (intracellular)
   Genes: KN400_2385 or KN400_2391 or KN400_2595 or KN400_2596 or KN400_1936 or KN400_1937 or KN400_2384 or KN400_2394 or KN400_2535 or KN400_2597

18. GTP:oxaloacetate carboxy-lyase (adding GTP;phosphoenolpyruvate-forming), EC 4.1.1.32
   H(+) + oxaloacetate + GTP ⇌ CO(2) + GDP(2-) + phosphoenolpyruvate  (intracellular)
   Genes: KN400_3329

19. ITP:oxaloacetate carboxy-lyase (adding ITP; phosphoenolpyruvate-forming), EC 4.1.1.32, 4.1.1.49
   H(+) + CO(2) + phosphoenolpyruvate + IDP ⇌ ITP(3-) + oxaloacetate  (intracellular)
   Genes: KN400_3329

20. ATP:oxaloacetate carboxy-lyase (transphosphorylating;phosphoenolpyruvate-forming), EC 4.1.1.49
   CO(2) + ADP + phosphoenolpyruvate ⇌ ATP + oxaloacetate  (intracellular)
   Genes: KN400_3329

21. pyruvate:ferredoxin 2-oxidoreductase (CoA-acetylating), EC 1.2.7.-, 1.2.7.1
   H(+) + CO(2) + reduced ferredoxin + acetyl-CoA(4-) ⇌ CoA + oxidized ferredoxin + pyruvate  (intracellular)
   Genes: KN400_2127 or KN400_2384 or KN400_2385 or KN400_2391 or KN400_2394 or KN400_2535 or KN400_2595 or KN400_2596 or KN400_2597 or KN400_0073

22. ATP:pyruvate 2-O-phosphotransferase, EC 2.7.1.40
   pyruvate + ATP ⇌ H(+) + ADP + phosphoenolpyruvate  (intracellular)
   Genes: KN400_3276 or KN400_1086 or KN400_0783

23. ATP:D-fructose-6-phosphate 1-phosphotransferase, EC 2.7.1.11
   H(+) + D-fructofuranose 1,6-bisphosphate(4-) + ADP ⇌ ATP + beta-D-fructofuranose 6-phosphate(2-)  (intracellular)
   Genes: KN400_1727 or KN400_2090 or KN400_1673

24. D-Fructose-1,6-bisphosphate 1-phosphohydrolase, EC 3.1.3.11
   H2O + D-fructofuranose 1,6-bisphosphate(4-) ⇌ beta-D-fructofuranose 6-phosphate(2-) + phosphate  (intracellular)
   Genes: KN400_1673 or KN400_1727 or KN400_2090

25. alpha-D-Glucose 6-phosphate ketol-isomerase, EC 5.3.1.9
   beta-D-fructofuranose 6-phosphate(2-) ⇌ alpha-D-glucose 6-phosphate(2-)  (intracellular)
   Genes: KN400_1284

26. alpha-D-Glucose 6-phosphate ketol-isomerase, EC 5.1.3.15, 5.3.1.9
   alpha-D-glucose 6-phosphate(2-) ⇌ beta-D-glucose 6-phosphate(2-)  (intracellular)
   Genes: KN400_1284

27. D-glucose-6-phosphate aldose-ketose-isomerase, EC 5.3.1.9
   beta-D-fructofuranose 6-phosphate(2-) ⇌ beta-D-glucose 6-phosphate(2-)  (intracellular)
   Genes: KN400_1284

28. ATP:beta-D-glucose 6-phosphotransferase, EC 2.7.1.1, 2.7.1.2
   H(+) + beta-D-glucose 6-phosphate(2-) + ADP ⇌ beta-D-glucose + ATP  (intracellular)
   Genes: KN400_1726

29. Polyphosphate:D-glucose 6-phosphotransferase, EC 2.7.1.63
   beta-D-glucose + an oligophosphate ⇌ an oligophosphate + beta-D-glucose 6-phosphate(2-)  (intracellular)
   Genes: KN400_1726

30. Polyphosphate:D-glucose 6-phosphotransferase, EC 2.7.1.63
   an oligophosphate + alpha-D-glucose ⇌ an oligophosphate + alpha-D-glucose 6-phosphate(2-)  (intracellular)
   Genes: KN400_1726

31. ATP:alpha-D-glucose 6-phosphotransferase, EC 2.7.1.1, 2.7.1.2
   H(+) + alpha-D-glucose 6-phosphate(2-) + ADP ⇌ ATP + alpha-D-glucose  (intracellular)
   Genes: KN400_1726

32. alpha-D-Glucose 6-phosphate phosphohydrolase, EC 3.1.3.9
   H2O + alpha-D-glucose 6-phosphate(2-) ⇌ phosphate + alpha-D-glucose  (intracellular)
   Genes: KN400_1726

33. ADP:D-glucose 6-phosphotransferase, EC 2.7.1.147
   H(+) + AMP + alpha-D-glucose 6-phosphate(2-) ⇌ ADP + alpha-D-glucose  (intracellular)
   Genes: KN400_1726

34. ADP:D-glucose 6-phosphotransferase, EC 2.7.1.147
   H(+) + AMP + beta-D-glucose 6-phosphate(2-) ⇌ beta-D-glucose + ADP  (intracellular)
   Genes: KN400_1726

35. ADP:D-fructose-6-phosphate 1-phosphotransferase, EC 2.7.1.146
   H(+) + AMP + D-fructofuranose 1,6-bisphosphate(4-) ⇌ ADP + beta-D-fructofuranose 6-phosphate(2-)  (intracellular)
   Genes: KN400_1673 or KN400_1727 or KN400_2090

Genes: KN400_1219, KN400_0551, KN400_2385, KN400_2391, KN400_2595, KN400_2596, KN400_1936, KN400_1937, KN400_2384, KN400_2394, KN400_2535, KN400_2597, KN400_3276, KN400_1086, KN400_0783, KN400_2234, KN400_1634, KN400_1841, KN400_3144, KN400_1652, KN400_1650, KN400_1727, KN400_2090, KN400_1673, KN400_1284, KN400_1726, KN400_1494, KN400_1495, KN400_1496, KN400_1497, KN400_1885, KN400_1886, KN400_1887, KN400_1888, KN400_2396, KN400_2397, KN400_1651, KN400_3329, KN400_0895, KN400_2138, KN400_2127, KN400_0073

Subsystem: Glycolysis / Gluconeogenesis